AGORA2 Escherichia coli KTE201: Drug metabolism
Organism: Escherichia coli KTE201
182 reactions and 4 genes.

reaction | equation | compartment | EC | gene rule | PMID
1HIBUP_S_GLCAASE: 1-hydroxy S-ibuprofen beta-glucuronidase | 1-hydroxy S-ibuprofen-glucuronide + H2O -> 1-hydroxy S-ibuprofen + D-glucuronate + H+ | cytosol | - | 1181747.3.2550_56.peg | -
1HMDGLUC_GLCAASE: 1-OH-midazolam-glucuronide beta-glucuronidase | 1-OH-midazolam-glucuronide + H2O -> 1-OH-midazolam + D-glucuronate | cytosol | - | 1181747.3.2550_56.peg | -
2HATVACIDGLUC_GLCAASE: 2-hydroxy-atorvastatin-acyl-glucuronide beta-glucuronidase | 2-hydroxy-atorvastatin-acyl-glucuronide + H2O -> 2-hydroxy-atorvastatin-acid / ortho-hydroxy-atorvastatin acid + D-glucuronate + H+ | cytosol | - | 1181747.3.2550_56.peg | -
2HATVLACGLUC_GLCAASE: 2-hydroxy-atorvastatin-lactone-glucuronide beta-glucuronidase | 2-hydroxy-atorvastatin-lactone-glucuronide + H2O -> 2-hydroxy-atorvastatin-lactone / ortho-hydroxy-atorvastatin lactone + D-glucuronate | cytosol | - | 1181747.3.2550_56.peg | -
2HIBUP_S_GLCAASE: 2-hydroxy-S-ibuprofen beta-glucuronidase | 2-hydroxy S-ibuprofen-glucuronide + H2O -> 2-hydroxy-S-ibuprofen + D-glucuronate + H+ | cytosol | - | 1181747.3.2550_56.peg | -
2OH_CBZ_GLC_GLCAASE: 2-Hydroxy Carbamazepine Glucuronide beta-glucuronidase | 2-Hydroxy Carbamazepine Glucuronide + H2O -> 2-Hydroxycarbamazepine + D-glucuronate | cytosol | - | 1181747.3.2550_56.peg | -
2OH_MTZ_GLC_GLCAASE: 2-Hydroxymetronidazole Glucuronide beta-glucuronidase | 2-Hydroxymetronidazole Glucuronide + H2O -> 2-Hydroxymetronidazole + D-glucuronate | cytosol | - | 1181747.3.2550_56.peg | -
3HIBUP_S_GLCAASE: 3-hydroxy S-ibuprofen beta-glucuronidase | 3-hydroxy S-ibuprofen-glucuronide + H2O -> 3-hydroxy S-ibuprofen + D-glucuronate + H+ | cytosol | - | 1181747.3.2550_56.peg | -
3OH_CBZ_GLC_GLCAASE: 3-Hydroxy Carbamazepine Glucuronide beta-glucuronidase | 3-Hydroxy Carbamazepine Glucuronide + H2O -> 3-Hydroxycarbamazepine + D-glucuronate | cytosol | - | 1181747.3.2550_56.peg | -
3OH_DLOR_GLC_GLCAASE: 3-Hydroxydesloratadine Glucuronide beta-glucuronidase | 3-Hydroxydesloratadine Glucuronide + H2O -> 3-Hydroxydesloratadine + D-glucuronate | cytosol | - | 1181747.3.2550_56.peg | -
3OH_MDEA_GLC_GLCAASE: 3-Hydroxy N-Desethylamiodarone Glucuronide (3-Hydroxy_MDEA_Glc) (M15) beta-glucuronidase | 3-Hydroxy N-Desethylamiodarone Glucuronide (3-Hydroxy_MDEA_Glc) (M15) + H2O -> 3-Hydroxy N-Desethylamiodarone (3-Hydroxy_MDEA) (M8) + D-glucuronate | cytosol | - | 1181747.3.2550_56.peg | -
3OH_MXN_GLC_GLCAASE: 3-Hydroxymorphinan O-Glucuronide beta-glucuronidase | 3-Hydroxymorphinan O-Glucuronide + H2O -> 3-Hydroxymorphinan + D-glucuronate | cytosol | - | 1181747.3.2550_56.peg | -
4DH_TPNO_1GLC_GLCAASE: 4-Dehydroxytempol 1-O-Glucuronide beta-glucuronidase | 4-Dehydroxytempol 1-O-Glucuronide + H2O -> 4-Dehydroxytempol + D-glucuronate + H+ | cytosol | - | 1181747.3.2550_56.peg | -
4HMDGLUC_GLCAASE: 4-OH-midazolam-glucuronide beta-glucuronidase | 4-OH-midazolam-glucuronide + H2O -> 4-OH-midazolam + D-glucuronate | cytosol | - | 1181747.3.2550_56.peg | -
4OH_DCF_GLC_GLCAASE: 4-Hydroxydiclofenac Glucuronide beta-glucuronidase | 4-Hydroxydiclofenac Glucuronide + H2O -> 4-Hydroxydiclofenac + D-glucuronate + H+ | cytosol | - | 1181747.3.2550_56.peg | -
4OH_KP_GLC_GLCAASE: 4-Hydroxybenzyl Ketoprofen Glucuronide beta-glucuronidase | 4-Hydroxybenzyl Ketoprofen Glucuronide + H2O -> 4-Hydroxybenzyl Ketoprofen + D-glucuronate + H+ | cytosol | - | 1181747.3.2550_56.peg | -
4OH_LEVOLE_GLC_GLCAASE: 4-Hydroxy Levamisole Glucuronide beta-glucuronidase | 4-Hydroxy Levamisole Glucuronide + H2O -> 4-Hydroxy Levamisole (M1) + D-glucuronate | cytosol | - | 1181747.3.2550_56.peg | -
4OH_METH_GLC_GLCAASE: 4-Hydroxymethamphetamine Glucuronide beta-glucuronidase | 4-Hydroxymethamphetamine Glucuronide + H2O -> 4-Hydroxymethamphetamine + D-glucuronate + H+ | cytosol | - | 1181747.3.2550_56.peg | -
4OH_PROPL_GLC_GLCAASE: 4-Hydroxypropranolol Glucuronide beta-glucuronidase | 4-Hydroxypropranolol Glucuronide + H2O -> 4-Hydroxypropanolol + D-glucuronate | cytosol | - | 1181747.3.2550_56.peg | -
4OH_TRZ_GLC_GLCAASE: 4-Hydroxy Triazolam Glucuronide beta-glucuronidase | 4-Hydroxy Triazolam Glucuronide + H2O -> 4-Hydroxytriazolam + D-glucuronate | cytosol | - | 1181747.3.2550_56.peg | -
4OH_VCZ_GLC_GLCAASE: 4-Hydroxyvoriconazole Glucuronide beta-glucuronidase | 4-Hydroxyvoriconazole Glucuronide + H2O -> 4-Hydroxyvoriconazole + D-glucuronate + H+ | cytosol | - | 1181747.3.2550_56.peg | -
56DFURADH: Dihydrouracil Dehydrogenase (NADP) (5,6-dihydro-fluorouracil) | 5,6-Dihydro-5-fluorouracil + NADP+ <-> 5-Fluorouracil + H+ + NADPH | cytosol | - | 1181747.3.3187_36.peg | -
5OHFVSGLU_GLCAASE: 5-hydroxy-fluvastatin-glucuronide beta-glucuronidase | 5-hydroxy-fluvastatin-glucuronide + H2O -> 5-hydroxy-fluvastatin + D-glucuronate | cytosol | - | 1181747.3.2550_56.peg | -
5OH_SULFP_GLC_GLCAASE: 5-Hydroxy-Sulfapyridine-O-Glucuronide beta-glucuronidase | 5-Hydroxy-Sulfapyridine-O-Glucuronide + H2O -> 5-Hydroxy-Sulfapyridine + D-glucuronate + H+ | cytosol | - | 1181747.3.2550_56.peg | -
6BHGLZGLC_GLCAASE: 6-beta-OH-gliclazide-glucuronide beta-glucuronidase | 6-beta-OH-gliclazide-glucuronide + H2O -> 6-beta-OH-gliclazide + D-glucuronate | cytosol | - | 1181747.3.2550_56.peg | -
6OHFVSGLU_GLCAASE: 6-hydroxy-fluvastatin-glucuronide beta-glucuronidase | 6-hydroxy-fluvastatin-glucuronide + H2O -> 6-hydroxy-fluvastatin + D-glucuronate | cytosol | - | 1181747.3.2550_56.peg | -
7BHGLZ_GLCAASE: 7-beta-OH-gliclazide beta-glucuronidase | 7-beta-OH-gliclazide-glucuronide + H2O -> 7-beta-OH-gliclazide + D-glucuronate | cytosol | - | 1181747.3.2550_56.peg | -
7OH_EFV_GLC_GLCAASE: 7-hydroxy-Efavirenz Glucuronide beta-glucuronidase | 7-hydroxy-Efavirenz Glucuronide + H2O -> 7-hydroxy-Efavirenz + D-glucuronate + H+ | cytosol | - | 1181747.3.2550_56.peg | -
814DIOH_EFV_GLC_GLCAASE: 8 14-Dihydroxyefavirenz Glucuronide beta-glucuronidase | 8,14-Dihydroxyefavirenz Glucuronide + H2O -> 8,14-Dihydroxyefavirenz + D-glucuronate + H+ | cytosol | - | 1181747.3.2550_56.peg | -
8OH_EFV_GLC_GLCAASE: 8-hydroxy-Efavirenz Glucuronide beta-glucuronidase | 8-hydroxy-Efavirenz Glucuronide + H2O -> 8-hydroxy-Efavirenz + D-glucuronate + H+ | cytosol | - | 1181747.3.2550_56.peg | -
AC5ASAc: 5-aminosalicylic acid acetylation | 5-Aminosalicylic Acid (Mesalamine) + Acetyl-CoA -> N-Acetyl-5-Aminosalicylic Acid + CoA | cytosol | - | 1181747.3.2336_48.peg | -
ACMPGLU_GLCAASE: Acetaminophen glucuronide beta-glucuronidase | Acetaminophen glucuronide + H2O -> acetaminophen/ paracetamol + D-glucuronate | cytosol | - | 1181747.3.2550_56.peg | -
ACMP_GLC_GLCAASE: Acetaminophen Glucuronide beta-glucuronidase | Acetaminophen Glucuronide + H2O -> acetaminophen/ paracetamol + D-glucuronate | cytosol | - | 1181747.3.2550_56.peg | -
AC_AMN_B_GLY_GLC_GLCAASE: Acetyl 4-Aminobenzoylglycine Glucuronide beta-glucuronidase | Acetyl 4-Aminobenzoylglycine Glucuronide + H2O -> Acetyl 4-Aminobenzoylglycine + D-glucuronate | cytosol | - | 1181747.3.2550_56.peg | -
ALKP_R788epp: Glycerone Phosphate Phosphohydrolase (Fostamatinib), periplasmatic | O2 [periplasm] + R788 (Fostamatinib) [periplasm] -> CO2 [periplasm] + H+ [cytosol] + phosphate [cytosol] + R406 [periplasm] | several | - | - | -
ALPZ_4OH_GLC_GLCAASE: 4-Hydroxyalprazolam Glucuronide beta-glucuronidase | 4-Hydroxyalprazolam Glucuronide + H2O -> 4-Hydroxyalprazolam + D-glucuronate | cytosol | - | 1181747.3.2550_56.peg | -
ALPZ_AOH_GLC_GLCAASE: Alpha-Hydroxyalprazolam Glucuronide beta-glucuronidase | Alpha-Hydroxyalprazolam Glucuronide + H2O -> Alpha-Hydroxyalprazolam + D-glucuronate | cytosol | - | 1181747.3.2550_56.peg | -
AM14_GLC_GLCAASE: Desmethylalfentanil Glucuronide (AM14 Glucuronide) beta-glucuronidase | Desmethylalfentanil Glucuronide (AM14 Glucuronide) + H2O -> Desmethylalfentanil (AM14) + D-glucuronate + H+ | cytosol | - | 1181747.3.2550_56.peg | -
AM1CGLC_GLCAASE: AM1c-glucuronide (cyclosporine) beta-glucuronidase | AM1c-glucuronide (cyclosporine) + H2O -> AM1c (cyclosporine) + D-glucuronate | cytosol | - | 1181747.3.2550_56.peg | -
AM5_GLC_GLCAASE: N-(4-Hydroxyphenyl)Propanamide Glucuronide (AM5 Glucuronide) beta-glucuronidase | N-(4-Hydroxyphenyl)Propanamide Glucuronide (AM5 Glucuronide) + H2O -> N-(4-Hydroxyphenyl)Propanamide (AM5) + D-glucuronate + H+ | cytosol | - | 1181747.3.2550_56.peg | -
AM6_GLC_GLCAASE: Desmethylnoralfentanil Glucuronide (AM6 Glucuronide) beta-glucuronidase | Desmethylnoralfentanil Glucuronide (AM6 Glucuronide) + H2O -> Desmethylnoralfentanil (AM6) + D-glucuronate + H+ | cytosol | - | 1181747.3.2550_56.peg | -
AMIO_C_GLC_GLCAASE: Carboxylamiodarone Glucuronide (M19) beta-glucuronidase | Carboxylamiodarone Glucuronide (M19) + H2O -> Carboxylamiodarone (M12) + D-glucuronate + H+ | cytosol | - | 1181747.3.2550_56.peg | -
AMIO_GLC_GLCAASE: Amiodarone Glucuronide (M16) beta-glucuronidase | Amiodarone Glucuronide (M16) + H2O -> Amiodarone + D-glucuronate + H+ | cytosol | - | 1181747.3.2550_56.peg | -
AMNTD_M6_GLC_GLCAASE: Amantadine M6 Glucuronide beta-glucuronidase | Amantadine M6 Glucuronide + H2O -> Oxidation Product Of M3 M6 + D-glucuronate | cytosol | - | 1181747.3.2550_56.peg | -
AMN_B_GLY_GLC_GLCAASE: 4-Aminobenzoylglycine Glucuronide beta-glucuronidase | 4-Aminobenzoylglycine Glucuronide + H2O -> 4-Aminobenzoylglycine + D-glucuronate | cytosol | - | 1181747.3.2550_56.peg | -
ATVACYLGLUC_GLCAASE: atorvastatin-acyl-glucuronide / G2 beta-glucuronidase | atorvastatin-acyl-glucuronide / G2 -> atorvastatin-lactone + D-glucuronate | cytosol | - | 1181747.3.2550_56.peg | -
ATVETHGLUC_GLCAASE: atorvastatin-ether-glucuronide -G1 beta-glucuronidase | atorvastatin-ether-glucuronide -G1 + 2 H2O -> atorvastatin-acid + 2 D-glucuronate | cytosol | - | 1181747.3.2550_56.peg | -
ATVLACGLUC_GLCAASE: atorvastatin-lactone-ether-glucuronide / G3 beta-glucuronidase | atorvastatin-lactone-ether-glucuronide / G3 + H2O -> atorvastatin-lactone + D-glucuronate | cytosol | - | 1181747.3.2550_56.peg | -
BHPM_GLC_GLCAASE: Bis-(P-Hydroxy-Phenyl)-Pyridyl-2-Methane Glucuronide beta-glucuronidase | Bis-(P-Hydroxy-Phenyl)-Pyridyl-2-Methane Glucuronide + H2O -> (Bis-(P-Hydroxyphenyl)-Pyridyl-2-Methane + D-glucuronate + H+ | cytosol | - | 1181747.3.2550_56.peg | -
BILR_M10_GLCAASE: BILR M10 beta-glucuronidase | BILR M10 + H2O -> BILR 355 + D-glucuronate + H+ | cytosol | - | 1181747.3.2550_56.peg | -
BILR_M12_GLCAASE: BILR M12 beta-glucuronidase | BILR M12 + H2O -> BILR M7 + D-glucuronate + H+ | cytosol | - | 1181747.3.2550_56.peg | -
BILR_M15_GLCAASE: BILR M15 beta-glucuronidase | BILR M15 + H2O -> BILR M14 + D-glucuronate + H+ | cytosol | - | 1181747.3.2550_56.peg | -
BILR_M16_GLCAASE: BILR M16 beta-glucuronidase | BILR M16 + H2O -> BILR 355 + D-glucuronate + H+ | cytosol | - | 1181747.3.2550_56.peg | -
BSN_GLC_GLCAASE: Bosentan Glucuronide beta-glucuronidase | Bosentan Glucuronide + H2O -> Bosentan + D-glucuronate + H+ | cytosol | - | 1181747.3.2550_56.peg | -
BZ_GLC_GLCAASE: Benzoic Acid Glucuronide beta-glucuronidase | Benzoic Acid Glucuronide + H2O -> benzoate + D-glucuronate + H+ | cytosol | - | 1181747.3.2550_56.peg | -
CARIBUP_S_GLCAASE: S-carboxy ibuprofen beta-glucuronidase | S-carboxy ibuprofen glucuronide + H2O -> S-carboxy ibuprofen + D-glucuronate + H+ | cytosol | - | 1181747.3.2550_56.peg | -
CBZ_GLC_GLCAASE: Carbamazepine Glucuronide beta-glucuronidase | Carbamazepine Glucuronide + H2O -> Carbamazepine + D-glucuronate | cytosol | - | 1181747.3.2550_56.peg | -
CCOuqpp: Cytochrome Cbb3 oxidase (Ubiquinol), periplasmatic | 4 H+ [cytosol] + 0.5 O2 [cytosol] + Ubiquinol-8 [cytosol] -> H2O [cytosol] + 4 H+ [periplasm] + Ubiquinone-8 [cytosol] | several | - | - | -
CD6168_GLC_GLCAASE: CD6168 Glucuronide beta-glucuronidase | CD6168 Glucuronide + H2O -> CD6168 + D-glucuronate + 2 H+ | cytosol | - | 1181747.3.2550_56.peg | -
CHLPHNCL_GLC_GLCAASE: Chloramphenicol 3-Glucuronide beta-glucuronidase | Chloramphenicol 3-Glucuronide + H2O -> Chloramphenicol + D-glucuronate | cytosol | - | 1181747.3.2550_56.peg | -
CLCXB_C_GLC_GLCAASE: Carboxycelecoxib Glucuronide beta-glucuronidase | Carboxycelecoxib Glucuronide + H2O -> Carboxycelecoxib + D-glucuronate + H+ | cytosol | - | 1181747.3.2550_56.peg | -
CLCXB_GLC_GLCAASE: Celecoxib Glucuronide beta-glucuronidase | Celecoxib Glucuronide + H2O -> Celecoxib + D-glucuronate | cytosol | - | 1181747.3.2550_56.peg | -
CLOBI_GLC_GLCAASE: Clopidogrel Acyl-Beta-D-Glucuronide beta-glucuronidase | Clopidogrel Acyl-Beta-D-Glucuronide + H2O -> Clopidogrel Carboxylic Acid + D-glucuronate | cytosol | - | 1181747.3.2550_56.peg | -
CVM1GLUC_GLCAASE: cerivastatin-M1-glucuronide beta-glucuronidase | cerivastatin-M1-glucuronide + H2O -> cerivastatin-M1 + D-glucuronate | cytosol | - | 1181747.3.2550_56.peg | -
CVM23GLUC_GLCAASE: cerivastatin-M23-glucuronide beta-glucuronidase | cerivastatin-M23-glucuronide + H2O -> cerivastatin-M23 + D-glucuronate | cytosol | - | 1181747.3.2550_56.peg | -
DAA_GLC_GLCAASE: Deaminated Amiodarone Glucuronide (M14) beta-glucuronidase | Deaminated Amiodarone Glucuronide (M14) + H2O -> Deaminated Amiodarone (M5) + D-glucuronate | cytosol | - | 1181747.3.2550_56.peg | -
DCF_GLC_GLCAASE: Diclofenac Acyl Glucuronide beta-glucuronidase | Diclofenac Acyl Glucuronide + H2O -> Diclofenac + D-glucuronate + H+ | cytosol | - | 1181747.3.2550_56.peg | -
DDEA_GLC_GLCAASE: Di-N-Desethylamiodarone Glucuronide Conjugate (DDEA_Glc) beta-glucuronidase | Di-N-Desethylamiodarone Glucuronide Conjugate (DDEA_Glc) + H2O -> Di-N-Desethylamiodarone (DDEA) + D-glucuronate | cytosol | - | 1181747.3.2550_56.peg | -
DES_ASTZL_GLC_GLCAASE: Desmethylastemozole Glucuronide beta-glucuronidase | Desmethylastemozole Glucuronide + H2O -> Desmethylastemizole + D-glucuronate | cytosol | - | 1181747.3.2550_56.peg | -
DIGOXIN_GLC_GLCAASE: Digoxin 16-Glucuronide beta-glucuronidase | Digoxin 16-Glucuronide + H2O -> Digoxin + D-glucuronate + H+ | cytosol | - | 1181747.3.2550_56.peg | -
DLB_GLC_GLCAASE: Deleobuvir Glucuronide beta-glucuronidase | Deleobuvir Glucuronide + H2O -> Deleobuvir + D-glucuronate + 2 H+ | cytosol | - | 1181747.3.2550_56.peg | -
DNPZ_M11_GLCAASE: Donepezil Metabolite M11 beta-glucuronidase | Donepezil Metabolite M11 + H2O -> 6-O-Desmethyldonepezil + D-glucuronate | cytosol | - | 1181747.3.2550_56.peg | -
DNPZ_M12_GLCAASE: Donepezil Metabolite M12 beta-glucuronidase | Donepezil Metabolite M12 + H2O -> 5-O-Desmethyl Donepezil + D-glucuronate | cytosol | - | 1181747.3.2550_56.peg | -
DNPZ_M13_GLCAASE: Donepezil Metabolite M13 beta-glucuronidase | Donepezil Metabolite M13 + H2O -> Donepezil Metabolite M9 + D-glucuronate | cytosol | - | 1181747.3.2550_56.peg | -
DNPZ_M14_GLCAASE: Donepezil Metabolite M14 beta-glucuronidase | Donepezil Metabolite M14 + H2O -> Donepezil Metabolite M9 + D-glucuronate | cytosol | - | 1181747.3.2550_56.peg | -
DOH_ETR_GLC_GLCAASE: Etravarine Dihydroxylated Glucuronide beta-glucuronidase | Etravarine Dihydroxylated Glucuronide + H2O -> Etravarine Dihydroxylated (M4, M5, M6) + D-glucuronate + H+ | cytosol | - | 1181747.3.2550_56.peg | -
DOH_VCZ_GLC_GLCAASE: Dihydroxyvoriconazole Glucuronide beta-glucuronidase | Dihydroxyvoriconazole Glucuronide + H2O -> Dihydroxyvoriconazole + D-glucuronate + H+ | cytosol | - | 1181747.3.2550_56.peg | -
DXO_GLC_GLCAASE: Dextrorphan O-Glucuronide beta-glucuronidase | Dextrorphan O-Glucuronide + H2O -> Dextrorphan + D-glucuronate + H+ | cytosol | - | 1181747.3.2550_56.peg | -
EFV_GLC_GLCAASE: Efavirenz Glucuronide beta-glucuronidase | Efavirenz Glucuronide + H2O -> Efavirenz + D-glucuronate + H+ | cytosol | - | 1181747.3.2550_56.peg | -
ELTR_GLC_GLCAASE: Eltrombopag Glucuronide (M2) beta-glucuronidase | Eltrombopag Glucuronide (M2) + H2O -> Eltrombopag + D-glucuronate + H+ | cytosol | - | 1181747.3.2550_56.peg | -
ELTR_M4_GLCAASE: Eltrombopag M4 (Glucuronide Conjugate) beta-glucuronidase | Eltrombopag M4 (Glucuronide Conjugate) + H2O -> D-glucuronate + H+ + Sb_Y (Intermediate Of M4) | cytosol | - | 1181747.3.2550_56.peg | -
ESTRADIOLGLC_GLCAASE: Estradiol-17-glucuronide beta-glucuronidase | 17beta-estradiol 3-glucosiduronic acid + H2O -> Estradiol c + D-glucuronate + H+ | cytosol | - | 1181747.3.2550_56.peg | -
ESTRIOLGLC_GLCAASE: Estriol-16-glucuronide beta-glucuronidase | 16-Glucuronide-estriol + H2O -> Estriol c + D-glucuronate + H+ | cytosol | - | 1181747.3.2550_56.peg | -
ESTRONEGLC_GLCAASE: Estrone-3-glucuronide beta-glucuronidase | estrone 3-glucosiduronic acid + H2O -> Estrone cytosol + D-glucuronate + H+ | cytosol | - | 1181747.3.2550_56.peg | -
EZTMB_GLC_GLCAASE: Ezetimibe Glucuronide beta-glucuronidase | Ezetimibe Glucuronide + H2O -> Ezetimibe + D-glucuronate | cytosol | - | 1181747.3.2550_56.peg | -
FCSND: Cytosine Deaminase (5-Fluorocytosine) | 5-Fluorocytosine + H2O + H+ -> 5-Fluorouracil + Ammonium | cytosol | - | 1181747.3.1134.peg | -
FCSNDepp: Cytosine Deaminase (5-Fluorocytosine), periplasmatic | 5-Fluorocytosine + H2O + H+ -> 5-Fluorouracil + Ammonium | periplasm | - | - | -
FVSGLUC_GLCAASE: fluvstatin-glucuronide beta-glucuronidase | fluvstatin-glucuronide + H2O -> fluvastatin + D-glucuronate | cytosol | - | 1181747.3.2550_56.peg | -
FVSTETGLU_GLCAASE: des-isopropyl-dihydro-fluvastatin-tetranor-glucuronide beta-glucuronidase | des-isopropyl-dihydro-fluvastatin-tetranor-glucuronide + H2O -> des-isopropyl-dihydro-fluvastatin-tetranor + D-glucuronate | cytosol | - | 1181747.3.2550_56.peg | -
GLTMN_GLC_GLCAASE: Galantamine Glucuronide beta-glucuronidase | Galantamine Glucuronide + H2O -> D-glucuronate + Galantamine | cytosol | - | 1181747.3.2550_56.peg | -
GMFL_GLC_GLCAASE: Gemfibrozil 1-O-Beta-Glucuronide beta-glucuronidase | Gemfibrozil 1-O-Beta-Glucuronide + H2O -> D-glucuronate + Gemfibrozil + H+ | cytosol | - | 1181747.3.2550_56.peg | -
GMFL_MIII_GLC_GLCAASE: M3 Glucuronide beta-glucuronidase | M3 Glucuronide + H2O -> D-glucuronate + Gemfibrozil M3 (Benzoic Acid Metabolite) + H+ | cytosol | - | 1181747.3.2550_56.peg | -
GMFL_MII_GLC_GLCAASE: M2 Glucuronide beta-glucuronidase | M2 Glucuronide + H2O -> D-glucuronate + Gemfibrozil M2 (Benzyl Alcohol Metabolite) + H+ | cytosol | - | 1181747.3.2550_56.peg | -
GMFL_MI_GLC_GLCAASE: M1 Glucuronide beta-glucuronidase | M1 Glucuronide + H2O -> D-glucuronate + Gemfibrozil M1 (4-Ring Hydroxylated Metabolite) + H+ | cytosol | - | 1181747.3.2550_56.peg | -
GTACMP_GLCAASE: glucuronide-thiomethyl-acetaminophen conjugate beta-glucuronidase | glucuronide-thiomethyl-acetaminophen conjugate + H2O -> D-glucuronate + thiomethyl-conjugate-acetaminophen | cytosol | - | 1181747.3.2550_56.peg | -
HKtpp: H+/K+ Gastric/Non-Gastric P-ATPase And ABC ATPase, periplasmatic | ATP [cytosol] + H2O [cytosol] + potassium [periplasm] -> ADP [cytosol] + H+ [periplasm] + potassium [cytosol] + phosphate [cytosol] | several | 3.6.3.10, 3.6.3.12 | - | -
HST_37_DIGLC_GLCAASE: Hesperetin 3 7-Diglucuronide beta-glucuronidase | H2O + Hesperetin 3,7-Diglucuronide -> D-glucuronate + Hesperetin 7-O-Glucuronide (Aglycone Of Hesperidin) | cytosol | - | 1181747.3.2550_56.peg | -
HST_7_GLC_GLCAASE: Hesperetin 7-O-Glucuronide (Aglycone Of Hesperidin) beta-glucuronidase | H2O + Hesperetin 7-O-Glucuronide (Aglycone Of Hesperidin) -> D-glucuronate + Hesperetin | cytosol | - | 1181747.3.2550_56.peg | -
HST_37_DIGLC_GLCAASE2: Hesperetin 3 7-Diglucuronide beta-glucuronidase | H2O + Hesperetin 3,7-Diglucuronide -> D-glucuronate + Hesperetin 3-O-Glucuronide (Aglycone Of Hesperidin) | cytosol | - | 1181747.3.2550_56.peg | -
HST_3_GLC_GLCAASE: Hesperetin 3-O-Glucuronide (Aglycone Of Hesperidin) beta-glucuronidase | H2O + Hesperetin 3-O-Glucuronide (Aglycone Of Hesperidin) -> D-glucuronate + Hesperetin | cytosol | - | 1181747.3.2550_56.peg | -
HST_3GLC_7S_GLCAASE: Hesperetin 3-O-Glucuronide 7-Sulfate beta-glucuronidase | H2O + Hesperetin 3-O-Glucuronide 7-Sulfate -> D-glucuronate + H+ + Hesperetin 7-O-Sulfate | cytosol | - | 1181747.3.2550_56.peg | -
HST_7GLC_3S_GLCAASE: Hesperetin 7-O-Glucuronide 3-Sulfate beta-glucuronidase | H2O + Hesperetin 7-O-Glucuronide 3-Sulfate -> D-glucuronate + H+ + Hesperetin 3-O-Sulfate | cytosol | - | 1181747.3.2550_56.peg | -
IBUPGLUC_GLCAASE: ibuprofen acyl glucuronide beta-glucuronidase | H2O + ibuprofen acyl glucuronide -> D-glucuronate + H+ + ibuprofen-S | cytosol | - | 1181747.3.2550_56.peg | -
IMN_GLC_GLCAASE: Indomethacin Glucuronide beta-glucuronidase | H2O + Indomethacin Glucuronide -> D-glucuronate + H+ + Indomethacin | cytosol | - | 1181747.3.2550_56.peg | -
INV_M1_GLCAASE: Indanyl Glucuronide M1 beta-glucuronidase | H2O + Indanyl Glucuronide M1 -> D-glucuronate + H+ + Indinavir | cytosol | - | 1181747.3.2550_56.peg | -
ISNZDAc: 5-aminosalicylic acid acetylation | Acetyl-CoA + Isoniazid <-> N-Acetylisoniazid + CoA | cytosol | - | 1181747.3.2336_48.peg | -
ISOSORBIDE_5MN_GLC_GLCAASE: Isosorbide 5-Mononitrate 2-Beta-D-Glucuronide beta-glucuronidase | H2O + Isosorbide 5-Mononitrate 2-Beta-D-Glucuronide -> D-glucuronate + Isosorbide 5-Mononitrate | cytosol | - | 1181747.3.2550_56.peg | -
KPROFEN_GLC_GLCAASE: Ketoprofen Glucuronide beta-glucuronidase | H2O + Ketoprofen Glucuronide -> D-glucuronate + H+ + Ketoprofen (2-(3-Benzoylphenyl)Propionic Acid) | cytosol | - | 1181747.3.2550_56.peg | -
LSTN1GLUC_GLCAASE: Losartan-N1-glucuronide beta-glucuronidase | H2O + Losartan-N1-glucuronide -> D-glucuronate + H+ + Losartan | cytosol | - | 1181747.3.2550_56.peg | -
LSTNM4_GLCAASE: Losartan-M4 (glucuronide derivative) beta-glucuronidase | H2O + Losartan-M4 (glucuronide derivative) -> D-glucuronate + H+ + Losartan-E3174/ losartan-M6 | cytosol | - | 1181747.3.2550_56.peg | -
LSTNM7_GLCAASE: Losartan-N2-glucuronide / Losartan-M7 beta-glucuronidase | H2O + Losartan-N2-glucuronide / Losartan-M7 -> D-glucuronate + H+ + Losartan | cytosol | - | 1181747.3.2550_56.peg | -
MDZGLC_GLCAASE: Midazolam-glucuronide beta-glucuronidase | H2O + Midazolam-Glucuronide -> D-glucuronate + H+ + Midazolam | cytosol | - | 1181747.3.2550_56.peg | -
MDZ_GLC_GLCAASE: Midazolam Glucuronide beta-glucuronidase | H2O + Midazolam Glucuronide -> D-glucuronate + Midazolam | cytosol | - | 1181747.3.2550_56.peg | -
MISO_GLC_GLCAASE: Misonidazole Glucuronide beta-glucuronidase | H2O + Misonidazole Glucuronide -> D-glucuronate + Misonidazole | cytosol | - | 1181747.3.2550_56.peg | -
MRPHN_3GLC_GLCAASE: Morphine 3-Glucuronide beta-glucuronidase | H2O + Morphine 3-Glucuronide -> D-glucuronate + H+ + Morphine | cytosol | - | 1181747.3.2550_56.peg | -
MRPHN_6GLC_GLCAASE: Morphine 6-Glucuronide beta-glucuronidase | H2O + Morphine 6-Glucuronide -> D-glucuronate + H+ + Morphine | cytosol | - | 1181747.3.2550_56.peg | -
MTZ_GLC_GLCAASE: Metronidazole Beta-D-Glucuronide beta-glucuronidase | H2O + Metronidazole Beta-D-Glucuronide -> D-glucuronate + Metronidazole | cytosol | - | 1181747.3.2550_56.peg | -
NSLDP_M5_GLC_GLCAASE: Nisoldipine (M5) Glucuronide beta-glucuronidase | H2O + Nisoldipine (M5) Glucuronide -> D-glucuronate + H+ + Nisoldipine (M5) | cytosol | - | 1181747.3.2550_56.peg | -
NVERP_GLC_GLCAASE: Norverapamil Glucuronide beta-glucuronidase | H2O + H+ + Norverapamil Glucuronide -> D-glucuronate + Norverapamil | cytosol | - | 1181747.3.2550_56.peg | -
NVERPtepp: beta-glucuronidase reaction product export Norverapamil, periplasmatic | Norverapamil [cytosol] -> Norverapamil [periplasm] | several | - | - | -
N_OH_PHTN_GLC_GLCAASE: N-Hydroxylated Phenacetin Glucuronide beta-glucuronidase | N-Hydroxylated Phenacetin Glucuronide + H2O -> N-Hydroxylated Phenacetin + D-glucuronate | cytosol | - | 1181747.3.2550_56.peg | -
ODSM_EGLTMN_GLC_GLCAASE: O-Desmethylepigalantamine Glucuronide beta-glucuronidase | H2O + O-Desmethylepigalantamine Glucuronide -> D-glucuronate + O-Desmethylepigalantamine | cytosol | - | 1181747.3.2550_56.peg | -
ODSM_GLTMN_GLC_GLCAASE: O-Desmethylgalantamine Glucuronide beta-glucuronidase | H2O + O-Desmethylgalantamine Glucuronide -> D-glucuronate + O-Desmethylgalantamine | cytosol | - | 1181747.3.2550_56.peg | -
OH_ETR_GLC_GLCAASE: Etravarine Monohydroxylated Glucuronide (M7) beta-glucuronidase | H2O + Etravarine Monohydroxylated Glucuronide (M7) -> D-glucuronate + H+ + Etravarine Monohydroxylated (M1, M2, M3) | cytosol | - | 1181747.3.2550_56.peg | -
OH_PBL_GLC_GLCAASE: Phenobarbital O-Glucuronide beta-glucuronidase | H2O + Phenobarbital O-Glucuronide -> D-glucuronate + P-Hydroxyphenobarbital | cytosol | - | 1181747.3.2550_56.peg | -
PHPPA_GLC_GLCAASE: 3-(3-Hydroxyphenyl)Propionate Glucuronide beta-glucuronidase | H2O + 3-(3-Hydroxyphenyl)Propionate Glucuronide -> D-glucuronate + p-hydroxyphenylpropionic acid | cytosol | - | 1181747.3.2550_56.peg | -
PHTN_GLC_GLCAASE: Phenacetin Glucuronide beta-glucuronidase | H2O + Phenacetin Glucuronide -> N-Hydroxylated Phenacetin + D-glucuronate | cytosol | - | 1181747.3.2550_56.peg | -
PROB_GLC_GLCAASE: Probenecid Acyl Beta-D-Glucuronide beta-glucuronidase | H2O + Probenecid Acyl Beta-D-Glucuronide -> D-glucuronate + H+ + Probenecid | cytosol | - | 1181747.3.2550_56.peg | -
PRONT_GLC_GLCAASE: Prontosil Glucuronide beta-glucuronidase | H2O + Prontosil Glucuronide -> D-glucuronate + Prontosil | cytosol | - | 1181747.3.2550_56.peg | -
PROPL_GLC_GLCAASE: Propranolol Glucuronide beta-glucuronidase | H2O + Propranolol Glucuronide -> D-glucuronate + Propranolol | cytosol | - | 1181747.3.2550_56.peg | -
PRX_MII_GLC_GLCAASE: Paroxetine Mii Glucuronide beta-glucuronidase | H2O + Paroxetine Mii Glucuronide -> D-glucuronate + H+ + Paroxetine Mii | cytosol | - | 1181747.3.2550_56.peg | -
PRX_MI_GLC_GLCAASE: Paroxetine Mi Glucuronide beta-glucuronidase | H2O + Paroxetine Mi Glucuronide -> D-glucuronate + H+ + Paroxetine Mi | cytosol | - | 1181747.3.2550_56.peg | -
PTVSTGLUC_GLCAASE: pitavastatin-glucuronide beta-glucuronidase | 2 H2O + pitavastatin-glucuronide -> 2 D-glucuronate + 2 H+ + pitavastatin | cytosol | - | 1181747.3.2550_56.peg | -
PVSGLUC_GLCAASE: pravastatin glucuronide beta-glucuronidase | H2O + pravastatin glucuronide -> D-glucuronate + pravastatin | cytosol | - | 1181747.3.2550_56.peg | -
R406_GLC_GLCAASE: Lactam N-Glucuronide Of R406 beta-glucuronidase | H2O + Lactam N-Glucuronide Of R406 -> D-glucuronate + H+ + R406 | cytosol | - | 1181747.3.2550_56.peg | -
R529_GLC_GLCAASE: Glucuronide R529 beta-glucuronidase | H2O + Glucuronide R529 -> D-glucuronate + H+ + R529 | cytosol | - | 1181747.3.2550_56.peg | -
REGFNB_GLC_GLCAASE: Regorafenib-glucuronide beta-glucuronidase | H2O + regorafenib-N-ß-glucuronide -> D-glucuronate + H+ + Regorafenib | cytosol | - | 1181747.3.2550_56.peg | -
REP_GLC_GLCAASE: Repaglinide Acyl-Beta-D-Glucuronide beta-glucuronidase | H2O + Repaglinide Acyl-Beta-D-Glucuronide -> D-glucuronate + H+ + Repaglinide | cytosol | - | 1181747.3.2550_56.peg | -
RPN_104557_CB_GLC_GLCAASE: SKF 104557 Carbamyl Glucuronide beta-glucuronidase | H2O + SKF 104557 Carbamyl Glucuronide -> CO2 + D-glucuronate + H+ + SKF 104557 (N-Despropyl Ropinirole) | cytosol | - | 1181747.3.2550_56.peg | -
RPN_96990_GLC_GLCAASE: SKF 96990 Glucuronide beta-glucuronidase | H2O + SKF 96990 Glucuronide -> D-glucuronate + SKF 96990 | cytosol | - | 1181747.3.2550_56.peg | -
RPN_OH_GLC_GLCAASE: SKF 89124 Glucuronide beta-glucuronidase | H2O + SKF 89124 Glucuronide -> D-glucuronate + Hydroxy Ropinirole | cytosol | - | 1181747.3.2550_56.peg | -
RSVGLUC_GLCAASE: rosuvastatin-glucuronide beta-glucuronidase | 2 H2O + rosuvastatin-glucuronide -> 2 D-glucuronate + 2 H+ + rosuvastatin | cytosol | - | 1181747.3.2550_56.peg | -
R_6OH_WARF_GLC_GLCAASE: R-6-Hydroxywarfarin Glucuronate beta-glucuronidase | R-6-Hydroxywarfarin Glucuronate + H2O -> R-6-Hydroxywarfarin + D-glucuronate + 2 H+ | cytosol | - | 1181747.3.2550_56.peg | -
R_7OH_WARF_GLC_GLCAASE: R-7-Hydroxy Warfarin Glucuronate beta-glucuronidase | R-7-Hydroxy Warfarin Glucuronate + H2O -> R-7-Hydroxywarfarin + D-glucuronate + 2 H+ | cytosol | - | 1181747.3.2550_56.peg | -
R_8OH_WARF_GLC_GLCAASE: R-8-Hydroxywarfarin Glucuronate beta-glucuronidase | R-8-Hydroxywarfarin Glucuronate + H2O -> R-8-Hydroxywarfarin + D-glucuronate + 2 H+ | cytosol | - | 1181747.3.2550_56.peg | -
SCH_488128_GLCAASE: SCH 488128 beta-glucuronidase | H2O + SCH 488128 -> Ezetimibe + D-glucuronate | cytosol | - | 1181747.3.2550_56.peg | -
SCH_57871_GLC_GLCAASE: SCH 57871 Glucuronide beta-glucuronidase | H2O + SCH 57871 Glucuronide -> D-glucuronate + SCH 57871 | cytosol | - | 1181747.3.2550_56.peg | -
SELRdmqpp: Selenate reductase (2-demethylmenaquinone), periplasmatic | 2-Demethylmenaquinol 8 [cytosol] + selenate [periplasm] -> 2-Demethylmenaquinone 8 [cytosol] + H2O [periplasm] + selenite [periplasm] | several | - | - | -
SELRmqpp: Selenate reductase (Menaquinol), periplasmatic | Menaquinol 8 [cytosol] + selenate [periplasm] -> H2O [periplasm] + Menaquinone 8 [cytosol] + selenite [periplasm] | several | - | - | -
SFND_1689_GLC_GLCAASE: Nw 1689 Acyl Glucuronide beta-glucuronidase | H2O + Nw 1689 Acyl Glucuronide -> D-glucuronate + H+ + Nw 1689 (N-Dealkylated Safinamide) | cytosol | - | 1181747.3.2550_56.peg | -
SFTZ_GLC_GLCAASE: Sulfathiazole Glucuronide beta-glucuronidase | H2O + Sulfathiazole Glucuronide -> D-glucuronate + Sulfathiazole | cytosol | - | 1181747.3.2550_56.peg | -
SIMVGLUC_GLCAASE: simvastatin-acyl-glucuronide beta-glucuronidase | H2O + simvastatin-acyl-glucuronide -> D-glucuronate + H+ + simvastatin dihydroxy acid form | cytosol | - | 1181747.3.2550_56.peg | -
SMAP_GLC_GLCAASE: 2-Sulfamoylacetylphenol Glucuronide beta-glucuronidase | H2O + 2-Sulfamoylacetylphenol Glucuronide -> D-glucuronate + H+ + 2-Sulfamoylacetylphenol | cytosol | - | 1181747.3.2550_56.peg | -
SN38G_GLCAASE: SN38 glucuronide beta-glucuronidase | H2O + SN38 glucuronide -> D-glucuronate + H+ + SN-38 | cytosol | - | 1181747.3.2550_56.peg | -
SPZ_GLC_GLCAASE: Sulfinpyrazone Glucuronide beta-glucuronidase | H2O + Sulfinpyrazone Glucuronide -> D-glucuronate + Sulfinpyrazone | cytosol | - | 1181747.3.2550_56.peg | -
SPZ_SFN_GLC_GLCAASE: Sulfinpyrazone Sulfone Glucuronide beta-glucuronidase | H2O + Sulfinpyrazone Sulfone Glucuronide -> D-glucuronate + Sulfinpyrazone Sulfone | cytosol | - | 1181747.3.2550_56.peg | -
STG_M3_GLCAASE: Sitagliptin M3 (Ether Glucuronide Conjugate Of A Hydroxylated Derivative) beta-glucuronidase | H2O + Sitagliptin M3 (Ether Glucuronide Conjugate Of A Hydroxylated Derivative) -> D-glucuronate + Sitagliptin | cytosol | - | 1181747.3.2550_56.peg | -
STG_M4_GLCAASE: Sitagliptin M4 (N-Carbomyl Glucuronide Conjugate) beta-glucuronidase | H2O + H+ + Sitagliptin M4 (N-Carbomyl Glucuronide Conjugate) -> CO2 + D-glucuronate + Sitagliptin | cytosol | - | 1181747.3.2550_56.peg | -
S_4OH_WARF_GLC_GLCAASE: S-4-Hydroxywarfarin Glucuronate beta-glucuronidase | S-4-Hydroxywarfarin Glucuronate + H2O -> S-4-Hydroxywarfarin + D-glucuronate + 2 H+ | cytosol | - | 1181747.3.2550_56.peg | -
S_6OH_WARF_GLC_GLCAASE: S-6-Hydroxywarfarin Glucuronate beta-glucuronidase | S-6-Hydroxywarfarin Glucuronate + H2O -> S-6-Hydroxywarfarin + D-glucuronate + 2 H+ | cytosol | - | 1181747.3.2550_56.peg | -
TAT_GLCAASE: N-(2-Methyl-3-Chlorophenyl)-Anthranilic Acid beta-glucuronidase | H2O + N-(2-Methyl-3-Chlorophenyl)-Anthranilic Acid -> D-glucuronate + H+ + Tolfenamic Acid | cytosol | - | 1181747.3.2550_56.peg | -
TGZ_GLC_GLCAASE: Troglitazone Glucuronide beta-glucuronidase | H2O + Troglitazone Glucuronide -> D-glucuronate + Troglitazone | cytosol | - | 1181747.3.2550_56.peg | -
THD2pp: NAD(P) transhydrogenase, periplasmatic | 2 H+ [periplasm] + NADH [cytosol] + NADP+ [cytosol] -> 2 H+ [cytosol] + NAD+ [cytosol] + NADPH [cytosol] | several | 1.6.1.1 | - | -
TLF_A_M1_GLCAASE: N-(2-Hydroxymethyl-3-Chlorophenyl)-Anthranilic Acid beta-glucuronidase | H2O + N-(2-Hydroxymethyl-3-Chlorophenyl)-Anthranilic Acid -> D-glucuronate + H+ + Tolfenamic Acid 2 | cytosol | - | 1181747.3.2550_56.peg | -
TLF_A_M2_GLCAASE: N-(2-Hydroxymethyl-3-Chloro-4-Hydroxyphenyl)-Anthranilic Acid beta-glucuronidase | H2O + N-(2-Hydroxymethyl-3-Chloro-4-Hydroxyphenyl)-Anthranilic Acid -> D-glucuronate + H+ + Tolfenamic Acid 2A | cytosol | - | 1181747.3.2550_56.peg | -
TLF_A_M3_GLCAASE: N-(2-Formyl-3-Chlorophenyl) Anthranilic Acid beta-glucuronidase | H2O + N-(2-Formyl-3-Chlorophenyl) Anthranilic Acid -> D-glucuronate + H+ + Tolfenamic Acid 3 | cytosol | - | 1181747.3.2550_56.peg | -
TLF_A_M4A_GLCAASE: Tolfenamic Acid M4A beta-glucuronidase | H2O + Tolfenamic Acid M4A -> D-glucuronate + H+ + Tolfenamic Acid 1A | cytosol | - | 1181747.3.2550_56.peg | -
TLF_A_M4_GLCAASE: N-(2-Methyl-3- Chloro-4-Hydroxyphenyl)-Anthranilic Acid beta-glucuronidase | H2O + N-(2-Methyl-3- Chloro-4-Hydroxyphenyl)-Anthranilic Acid -> D-glucuronate + H+ + Tolfenamic Acid 1A | cytosol | - | 1181747.3.2550_56.peg | -
TLF_A_M5A_GLCAASE: Tolfenamic Acid M5A beta-glucuronidase | H2O + Tolfenamic Acid M5A -> D-glucuronate + Tolfenamic Acid 1B | cytosol | - | 1181747.3.2550_56.peg | -
TLF_A_M5B_GLCAASE: Tolfenamic Acid M5B beta-glucuronidase | H2O + Tolfenamic Acid M5B -> D-glucuronate + N-(2-Methyl-3-Chloro-5-Hydroxyphenyl)-Anthranilic Acid | cytosol | - | 1181747.3.2550_56.peg | -
TLF_A_M5_GLCAASE: N-(2-Methyl-3-Chloro-5-Hydroxyphenyl)-Anthranilic Acid beta-glucuronidase | H2O + N-(2-Methyl-3-Chloro-5-Hydroxyphenyl)-Anthranilic Acid -> D-glucuronate + H+ + Tolfenamic Acid 1B | cytosol | - | 1181747.3.2550_56.peg | -
TLF_A_M6_GLCAASE: N-(2-Carboxy-3-Chlorophenyl)-Anthranilic Acid beta-glucuronidase | H2O + N-(2-Carboxy-3-Chlorophenyl)-Anthranilic Acid -> D-glucuronate + H+ + Tolfenamic Acid 4 | cytosol | - | 1181747.3.2550_56.peg | -
TLF_A_M9_GLCAASE: N-(2-Methyl-3-Chloro-4-Metoxyphenyl)-Anthranilic Acid beta-glucuronidase | H2O + N-(2-Methyl-3-Chloro-4-Metoxyphenyl)-Anthranilic Acid -> D-glucuronate + H+ + Tolfenamic Acid 1X | cytosol | - | 1181747.3.2550_56.peg | -
TLMS_GLC_GLCAASE: Telmisartan Glucuronide beta-glucuronidase | H2O + Telmisartan Glucuronide -> D-glucuronate + H+ + Telmisartan | cytosol | - | 1181747.3.2550_56.peg | -
TOLCP_AC_GLC_GLCAASE: Tolcapone N-Acetyl Amino Glucuronide beta-glucuronidase | H2O + Tolcapone N-Acetyl Amino Glucuronide -> D-glucuronate + Tolcapone N-Acetyl Amino Metabolite | cytosol | - | 1181747.3.2550_56.peg | -
TOLCP_AM_GLC_GLCAASE: Tolcapone Amine Glucuronide beta-glucuronidase | H2O + Tolcapone Amine Glucuronide -> D-glucuronate + Tolcapone Amine Derivative | cytosol | - | 1181747.3.2550_56.peg | -
TOLCP_GLC_GLCAASE: Tolcapone 3-Beta-D-Glucuronide beta-glucuronidase | H2O + Tolcapone 3-Beta-D-Glucuronide -> D-glucuronate + Tolcapone | cytosol | - | 1181747.3.2550_56.peg | -
TPNO_1GLC_4G_GLCAASE: Tempol 1-O-Glucuronide And 4-O-Glucoside beta-glucuronidase | H2O + Tempol 1-O-Glucuronide And 4-O-Glucoside -> D-glucuronate + H+ + Tempol 4-O-Glucoside | cytosol | - | 1181747.3.2550_56.peg | -
TPNO_4GLC_GLCAASE: Tempol 4-O-Glucuronide beta-glucuronidase | H2O + Tempol 4-O-Glucuronide -> D-glucuronate + H+ + Tempol Hydroxylamine | cytosol | - | 1181747.3.2550_56.peg | -
TSACMGLUC_GLCAASE: thiomethyl-sulphoxide-acetaminophen-glucuronide beta-glucuronidase | H2O + thiomethyl-sulphoxide-acetaminophen-glucuronide -> D-glucuronate + thiomethyl-sulphoxide-conjugate-acetaminophen | cytosol | - | 1181747.3.2550_56.peg | -
ELTR_M3_GLCAASE: Eltrombopag M3 (Glucuronide Conjugate) beta-glucuronidase | 2 S-Adenosyl-L-homocysteine + Eltrombopag M3 (Glucuronide Conjugate) + 4 H+ + 2 NADH -> 2 S-Adenosyl-L-methionine + D-glucuronate + 2 NAD+ + Sb-611855 (Intermediate Of M3) | cytosol | - | 1181747.3.2550_56.peg | -
GLC3MEACP_GLCAASE: glucuronide-conjugate of 3-methoxy-acetaminophen beta-glucuronidase | S-Adenosyl-L-methionine + glucuronide-conjugate of 3-methoxy-acetaminophen + H2O -> 3-methoxy-acetaminophen + S-Adenosyl-L-homocysteine + D-glucuronate + H+ | cytosol | - | 1181747.3.2550_56.peg | -

Genes: 1181747.3.2550_56.peg, 1181747.3.3187_36.peg, 1181747.3.2336_48.peg, 1181747.3.1134.peg